Shewanella_baltica_S15_bc12_testmultiplegenomes (TheMEMOLab/SalmonMicrobialGenomeAtlas_SMGA): Peptide metabolism
Organism: Shewanella baltica
18 reactions and 7 genes.

- L-alanyl-L-aspartate + H2O <-> L-alanine + L-aspartate in the cytosol. Hydrolysis of L-alanyl-L-aspartate, encoded by Shewanella_baltica_S15_bc12__testmultiplegenomes.RAST.CDS.1471 or Shewanella_baltica_S15_bc12__testmultiplegenomes.RAST.CDS.2012 or (Shewanella_baltica_S15_bc12__testmultiplegenomes.RAST.CDS.906 or Shewanella_baltica_S15_bc12__testmultiplegenomes.RAST.CDS.2545) or (Shewanella_baltica_S15_bc12__testmultiplegenomes.RAST.CDS.1269 or Shewanella_baltica_S15_bc12__testmultiplegenomes.RAST.CDS.869) or Shewanella_baltica_S15_bc12__testmultiplegenomes.RAST.CDS.2012 or Shewanella_baltica_S15_bc12__testmultiplegenomes.RAST.CDS.3673.
- L-alanyl-L-glutamine + H2O <-> L-alanine + L-glutamine in the cytosol. Hydrolysis of L-alanyl-L-glutamine, encoded by Shewanella_baltica_S15_bc12__testmultiplegenomes.RAST.CDS.1471 or Shewanella_baltica_S15_bc12__testmultiplegenomes.RAST.CDS.2012 or (Shewanella_baltica_S15_bc12__testmultiplegenomes.RAST.CDS.906 or Shewanella_baltica_S15_bc12__testmultiplegenomes.RAST.CDS.2545) or (Shewanella_baltica_S15_bc12__testmultiplegenomes.RAST.CDS.869 or Shewanella_baltica_S15_bc12__testmultiplegenomes.RAST.CDS.1269) or Shewanella_baltica_S15_bc12__testmultiplegenomes.RAST.CDS.2012 or Shewanella_baltica_S15_bc12__testmultiplegenomes.RAST.CDS.3673.
- L-alanyl-L-glutamate + H2O <-> L-alanine + L-glutamate in the cytosol. Hydrolysis of L-alanyl-L-glutamate, encoded by Shewanella_baltica_S15_bc12__testmultiplegenomes.RAST.CDS.1471 or Shewanella_baltica_S15_bc12__testmultiplegenomes.RAST.CDS.2012 or (Shewanella_baltica_S15_bc12__testmultiplegenomes.RAST.CDS.2545 or Shewanella_baltica_S15_bc12__testmultiplegenomes.RAST.CDS.906) or (Shewanella_baltica_S15_bc12__testmultiplegenomes.RAST.CDS.1269 or Shewanella_baltica_S15_bc12__testmultiplegenomes.RAST.CDS.869) or Shewanella_baltica_S15_bc12__testmultiplegenomes.RAST.CDS.2012 or Shewanella_baltica_S15_bc12__testmultiplegenomes.RAST.CDS.3673.
- L-alanylglycine + H2O <-> L-alanine + Glycine in the cytosol. Hydrolysis of L-alanylglycine, encoded by Shewanella_baltica_S15_bc12__testmultiplegenomes.RAST.CDS.1471 or Shewanella_baltica_S15_bc12__testmultiplegenomes.RAST.CDS.2012 or (Shewanella_baltica_S15_bc12__testmultiplegenomes.RAST.CDS.906 or Shewanella_baltica_S15_bc12__testmultiplegenomes.RAST.CDS.2545) or (Shewanella_baltica_S15_bc12__testmultiplegenomes.RAST.CDS.869 or Shewanella_baltica_S15_bc12__testmultiplegenomes.RAST.CDS.1269) or Shewanella_baltica_S15_bc12__testmultiplegenomes.RAST.CDS.2012 or Shewanella_baltica_S15_bc12__testmultiplegenomes.RAST.CDS.3673.
- L-alanyl-L-histidine + H2O <-> L-alanine + L-histidine in the cytosol. Hydrolysis of L-alanyl-L-histidine, encoded by Shewanella_baltica_S15_bc12__testmultiplegenomes.RAST.CDS.1471 or Shewanella_baltica_S15_bc12__testmultiplegenomes.RAST.CDS.2012 or (Shewanella_baltica_S15_bc12__testmultiplegenomes.RAST.CDS.906 or Shewanella_baltica_S15_bc12__testmultiplegenomes.RAST.CDS.2545) or (Shewanella_baltica_S15_bc12__testmultiplegenomes.RAST.CDS.869 or Shewanella_baltica_S15_bc12__testmultiplegenomes.RAST.CDS.1269) or Shewanella_baltica_S15_bc12__testmultiplegenomes.RAST.CDS.2012 or Shewanella_baltica_S15_bc12__testmultiplegenomes.RAST.CDS.3673.
- L-alanyl-L-leucine + H2O <-> L-alanine + L-leucine in the cytosol. Hydrolysis of L-alanyl-L-leucine, encoded by Shewanella_baltica_S15_bc12__testmultiplegenomes.RAST.CDS.1471 or Shewanella_baltica_S15_bc12__testmultiplegenomes.RAST.CDS.2012 or (Shewanella_baltica_S15_bc12__testmultiplegenomes.RAST.CDS.906 or Shewanella_baltica_S15_bc12__testmultiplegenomes.RAST.CDS.2545) or (Shewanella_baltica_S15_bc12__testmultiplegenomes.RAST.CDS.869 or Shewanella_baltica_S15_bc12__testmultiplegenomes.RAST.CDS.1269) or Shewanella_baltica_S15_bc12__testmultiplegenomes.RAST.CDS.2012 or Shewanella_baltica_S15_bc12__testmultiplegenomes.RAST.CDS.3673.
- L-alanyl-L-threonine + H2O <-> L-alanine + L-threonine in the cytosol. Hydrolysis of L-alanyl-L-threonine, encoded by Shewanella_baltica_S15_bc12__testmultiplegenomes.RAST.CDS.1471 or Shewanella_baltica_S15_bc12__testmultiplegenomes.RAST.CDS.2012 or (Shewanella_baltica_S15_bc12__testmultiplegenomes.RAST.CDS.906 or Shewanella_baltica_S15_bc12__testmultiplegenomes.RAST.CDS.2545) or (Shewanella_baltica_S15_bc12__testmultiplegenomes.RAST.CDS.869 or Shewanella_baltica_S15_bc12__testmultiplegenomes.RAST.CDS.1269) or Shewanella_baltica_S15_bc12__testmultiplegenomes.RAST.CDS.2012 or Shewanella_baltica_S15_bc12__testmultiplegenomes.RAST.CDS.3673.
- H2O + L-methionyl-L-alanine <-> L-alanine + L-methionine in the cytosol. Hydrolysis of L-methionyl-L-alanine, encoded by Shewanella_baltica_S15_bc12__testmultiplegenomes.RAST.CDS.1471 or Shewanella_baltica_S15_bc12__testmultiplegenomes.RAST.CDS.2012 or (Shewanella_baltica_S15_bc12__testmultiplegenomes.RAST.CDS.906 or Shewanella_baltica_S15_bc12__testmultiplegenomes.RAST.CDS.2545) or (Shewanella_baltica_S15_bc12__testmultiplegenomes.RAST.CDS.869 or Shewanella_baltica_S15_bc12__testmultiplegenomes.RAST.CDS.1269) or Shewanella_baltica_S15_bc12__testmultiplegenomes.RAST.CDS.2012 or Shewanella_baltica_S15_bc12__testmultiplegenomes.RAST.CDS.3673.
- Glycyl-L-methionine + H2O <-> Glycine + L-methionine in the cytosol. Hydrolysis of Glycyl-L-methionine, encoded by Shewanella_baltica_S15_bc12__testmultiplegenomes.RAST.CDS.1471 or Shewanella_baltica_S15_bc12__testmultiplegenomes.RAST.CDS.2012 or (Shewanella_baltica_S15_bc12__testmultiplegenomes.RAST.CDS.906 or Shewanella_baltica_S15_bc12__testmultiplegenomes.RAST.CDS.2545) or (Shewanella_baltica_S15_bc12__testmultiplegenomes.RAST.CDS.1269 or Shewanella_baltica_S15_bc12__testmultiplegenomes.RAST.CDS.869) or Shewanella_baltica_S15_bc12__testmultiplegenomes.RAST.CDS.2012 or Shewanella_baltica_S15_bc12__testmultiplegenomes.RAST.CDS.3673.
- Glycyl-L-asparagine + H2O <-> L-asparagine + Glycine in the cytosol. Hydrolysis of Glycyl-L-asparagine, encoded by Shewanella_baltica_S15_bc12__testmultiplegenomes.RAST.CDS.1471 or Shewanella_baltica_S15_bc12__testmultiplegenomes.RAST.CDS.2012 or (Shewanella_baltica_S15_bc12__testmultiplegenomes.RAST.CDS.906 or Shewanella_baltica_S15_bc12__testmultiplegenomes.RAST.CDS.2545) or (Shewanella_baltica_S15_bc12__testmultiplegenomes.RAST.CDS.1269 or Shewanella_baltica_S15_bc12__testmultiplegenomes.RAST.CDS.869) or Shewanella_baltica_S15_bc12__testmultiplegenomes.RAST.CDS.2012 or Shewanella_baltica_S15_bc12__testmultiplegenomes.RAST.CDS.3673.
- Glycyl-L-aspartate + H2O <-> L-aspartate + Glycine in the cytosol. Hydrolysis of Glycyl-L-aspartate, encoded by Shewanella_baltica_S15_bc12__testmultiplegenomes.RAST.CDS.1471 or Shewanella_baltica_S15_bc12__testmultiplegenomes.RAST.CDS.2012 or (Shewanella_baltica_S15_bc12__testmultiplegenomes.RAST.CDS.906 or Shewanella_baltica_S15_bc12__testmultiplegenomes.RAST.CDS.2545) or (Shewanella_baltica_S15_bc12__testmultiplegenomes.RAST.CDS.869 or Shewanella_baltica_S15_bc12__testmultiplegenomes.RAST.CDS.1269) or Shewanella_baltica_S15_bc12__testmultiplegenomes.RAST.CDS.2012 or Shewanella_baltica_S15_bc12__testmultiplegenomes.RAST.CDS.3673.
- Glycyl-L-glutamine + H2O <-> L-glutamine + Glycine in the cytosol. Hydrolysis of Glycyl-L-glutamine, encoded by Shewanella_baltica_S15_bc12__testmultiplegenomes.RAST.CDS.1471 or Shewanella_baltica_S15_bc12__testmultiplegenomes.RAST.CDS.2012 or (Shewanella_baltica_S15_bc12__testmultiplegenomes.RAST.CDS.2545 or Shewanella_baltica_S15_bc12__testmultiplegenomes.RAST.CDS.906) or (Shewanella_baltica_S15_bc12__testmultiplegenomes.RAST.CDS.869 or Shewanella_baltica_S15_bc12__testmultiplegenomes.RAST.CDS.1269) or Shewanella_baltica_S15_bc12__testmultiplegenomes.RAST.CDS.2012 or Shewanella_baltica_S15_bc12__testmultiplegenomes.RAST.CDS.3673.
- Glycyl-L-glutamate + H2O <-> L-glutamate + Glycine in the cytosol. Hydrolysis of Glycyl-L-glutamate, encoded by Shewanella_baltica_S15_bc12__testmultiplegenomes.RAST.CDS.1471 or Shewanella_baltica_S15_bc12__testmultiplegenomes.RAST.CDS.2012 or (Shewanella_baltica_S15_bc12__testmultiplegenomes.RAST.CDS.906 or Shewanella_baltica_S15_bc12__testmultiplegenomes.RAST.CDS.2545) or (Shewanella_baltica_S15_bc12__testmultiplegenomes.RAST.CDS.869 or Shewanella_baltica_S15_bc12__testmultiplegenomes.RAST.CDS.1269) or Shewanella_baltica_S15_bc12__testmultiplegenomes.RAST.CDS.2012 or Shewanella_baltica_S15_bc12__testmultiplegenomes.RAST.CDS.3673.
- Glycylleucine + H2O <-> Glycine + L-leucine in the cytosol. Hydrolysis of Glycylleucine (EC 3.4.11.2), encoded by Shewanella_baltica_S15_bc12__testmultiplegenomes.RAST.CDS.1471 or Shewanella_baltica_S15_bc12__testmultiplegenomes.RAST.CDS.2012 or (Shewanella_baltica_S15_bc12__testmultiplegenomes.RAST.CDS.906 or Shewanella_baltica_S15_bc12__testmultiplegenomes.RAST.CDS.2545) or (Shewanella_baltica_S15_bc12__testmultiplegenomes.RAST.CDS.1269 or Shewanella_baltica_S15_bc12__testmultiplegenomes.RAST.CDS.869) or Shewanella_baltica_S15_bc12__testmultiplegenomes.RAST.CDS.2012 or Shewanella_baltica_S15_bc12__testmultiplegenomes.RAST.CDS.3673.
- Glycylphenylalanine + H2O <-> Glycine + L-phenylalanine in the cytosol. Hydrolysis of Glycylphenylalanine (EC 3.4.11.2, 3.4.13), encoded by Shewanella_baltica_S15_bc12__testmultiplegenomes.RAST.CDS.1471 or Shewanella_baltica_S15_bc12__testmultiplegenomes.RAST.CDS.2012 or (Shewanella_baltica_S15_bc12__testmultiplegenomes.RAST.CDS.2545 or Shewanella_baltica_S15_bc12__testmultiplegenomes.RAST.CDS.906) or (Shewanella_baltica_S15_bc12__testmultiplegenomes.RAST.CDS.1269 or Shewanella_baltica_S15_bc12__testmultiplegenomes.RAST.CDS.869) or Shewanella_baltica_S15_bc12__testmultiplegenomes.RAST.CDS.2012 or Shewanella_baltica_S15_bc12__testmultiplegenomes.RAST.CDS.3673.
- Glycylproline + H2O <-> Glycine + L-proline in the cytosol. Hydrolysis of Prolylglycine (EC 3.4.13.18), encoded by Shewanella_baltica_S15_bc12__testmultiplegenomes.RAST.CDS.1471 or Shewanella_baltica_S15_bc12__testmultiplegenomes.RAST.CDS.2012 or (Shewanella_baltica_S15_bc12__testmultiplegenomes.RAST.CDS.906 or Shewanella_baltica_S15_bc12__testmultiplegenomes.RAST.CDS.2545) or (Shewanella_baltica_S15_bc12__testmultiplegenomes.RAST.CDS.869 or Shewanella_baltica_S15_bc12__testmultiplegenomes.RAST.CDS.1269) or Shewanella_baltica_S15_bc12__testmultiplegenomes.RAST.CDS.2012 or Shewanella_baltica_S15_bc12__testmultiplegenomes.RAST.CDS.3673.
- Glycyl-L-tyrosine + H2O <-> Glycine + L-tyrosine in the cytosol. Hydrolysis of Glycyl-L-tyrosine, encoded by Shewanella_baltica_S15_bc12__testmultiplegenomes.RAST.CDS.1471 or Shewanella_baltica_S15_bc12__testmultiplegenomes.RAST.CDS.2012 or (Shewanella_baltica_S15_bc12__testmultiplegenomes.RAST.CDS.906 or Shewanella_baltica_S15_bc12__testmultiplegenomes.RAST.CDS.2545) or (Shewanella_baltica_S15_bc12__testmultiplegenomes.RAST.CDS.869 or Shewanella_baltica_S15_bc12__testmultiplegenomes.RAST.CDS.1269) or Shewanella_baltica_S15_bc12__testmultiplegenomes.RAST.CDS.2012 or Shewanella_baltica_S15_bc12__testmultiplegenomes.RAST.CDS.3673.
- Gly-Cys + H2O -> L-cysteine + Glycine in the cytosol. Gly-Cys aminopeptidase, encoded by Shewanella_baltica_S15_bc12__testmultiplegenomes.RAST.CDS.1471 or Shewanella_baltica_S15_bc12__testmultiplegenomes.RAST.CDS.2012 or (Shewanella_baltica_S15_bc12__testmultiplegenomes.RAST.CDS.906 or Shewanella_baltica_S15_bc12__testmultiplegenomes.RAST.CDS.2545) or (Shewanella_baltica_S15_bc12__testmultiplegenomes.RAST.CDS.869 or Shewanella_baltica_S15_bc12__testmultiplegenomes.RAST.CDS.1269) or Shewanella_baltica_S15_bc12__testmultiplegenomes.RAST.CDS.2012 or Shewanella_baltica_S15_bc12__testmultiplegenomes.RAST.CDS.3673.